One subsystem of Gut microbiome atlas model msp_1412, a genome-scale metabolic model of Prevotella disiens (metagenomic species pangenome msp_1412): 7 reactions.
The model file names no subsystems; reactions are grouped by the subsystem or pathway that their identifiers have in BiGG, VMH, KEGG or MetaCyc, so a group may be only a fragment of its pathway.

1. ATP:D-glucose 6-phosphotransferase, EC 2.7.1.1, 2.7.1.2
   ATP + D-Glucose -> ADP + D-glucose-6-phosphate  (cytosol)

2. 1D-myo-inositol-3-phosphate lyase (isomerizing), EC 5.5.1.4
   D-glucose-6-phosphate <-> Inositol 3-phosphate  (cytosol)

3. 1D-myo-Inositol 3-phosphate phosphahydrolase, EC 3.1.3.25
   H2O + Inositol 3-phosphate -> Phosphate + H+ + L-Inositol  (cytosol)

4. myo-Inositol:NAD+ 2-oxidoreductase, EC 1.1.1.18
   NADH + H+ + 2-Inosose -> NAD + L-Inositol  (cytosol)

5. dTTP:alpha-D-glucose-1-phosphate thymidylyltransferase, EC 2.7.7.24, 2.7.7.33
   Glucose-1-phosphate + TTP <-> PPi + dTDPglucose  (cytosol)

6. dTDPglucose 4,6-hydro-lyase, EC 4.2.1.46
   dTDPglucose -> H2O + dTDP-4-oxo-6-deoxy-D-glucose  (cytosol)

7. dTDP-6-deoxy-L-mannose:NADP+ 4-oxidoreductase, EC 1.1.1.133
   NADPH + H+ + dTDP-4-oxo-L-rhamnose -> NADP + dTDP-rhamnose  (cytosol)

Subsystem: Streptomycin biosynthesis